Fructose and mannose metabolism in Amycolatopsis mediterranei U32
Subsystem of KBase model GCF_000196835.1, a genome-scale metabolic model of Amycolatopsis mediterranei U32. It holds 9 reactions and 11 genes.
The model file names no subsystems; reactions are grouped by the subsystem or pathway that their identifiers have in BiGG, VMH, KEGG or MetaCyc, so a group may be only a fragment of its pathway.

1. GDP-mannose 4,6-hydro-lyase (GDP-4-dehydro-6-deoxy-D-mannose-forming) (rxn00642_c0), EC 4.2.1.47
   GDP-mannose => H2O + GDP-4-dehydro-D-rhamnose  (cytosol)
   Genes: AMED_0115
   KEGG R00888

2. ATP:D-fructose-1-phosphate 6-phosphotransferase (rxn01492_c0), EC 2.7.1.56
   ATP + D-fructose-1-phosphate <=> ADP + H+ + D-fructose-1,6-bisphosphate  (cytosol)
   Genes: AMED_4501
   KEGG R02071

3. GDP-D-mannose:NAD+ 6-oxidoreductase (rxn00638_c0), EC 1.1.1.132
   H2O + 2 NAD + GDP-mannose <=> 2 NADH + 3 H+ + GDP-D-mannuronate  (cytosol)
   Genes: AMED_0547
   KEGG R00880

4. D-Fructose 1-phosphate D-glyceraldehyde-3-phosphate-lyase (rxn01870_c0), EC 4.1.2.13
   D-fructose-1-phosphate <=> Glycerone-phosphate + D-Glyceraldehyde  (cytosol)
   Genes: AMED_9110
   KEGG R02568

5. L-Rhamnulose-1-phosphate lactaldehyde-lyase (rxn01621_c0), EC 4.1.2.19
   L-Rhamnulose 1-phosphate <=> Glycerone-phosphate + L-Lactaldehyde  (cytosol)
   Genes: AMED_4545
   KEGG R02263

6. D-Glucitol:NAD+ 2-oxidoreductase (rxn00634_c0), EC 1.1.1.124, 1.1.1.138, 1.1.1.14
   NAD + Sorbitol <=> NADH + H+ + D-Fructose  (cytosol)
   Genes: AMED_0870 and AMED_7231
   KEGG R00875

7. L-Rhamnose ketol-isomerase (rxn01761_c0), EC 5.3.1.14
   L-Rhamnose <=> L-Rhamnulose  (cytosol)
   Genes: AMED_4544
   KEGG R02437

8. ATP:L-rhamnulose 1-phosphotransferase (rxn02161_c0), EC 2.7.1.5
   ATP + L-Rhamnulose <=> ADP + H+ + L-Rhamnulose 1-phosphate  (cytosol)
   Genes: AMED_4547
   KEGG R03014

9. D-Mannose 6-phosphate 1,6-phosphomutase (rxn01329_c0), EC 5.4.2.8
   D-mannose-6-phosphate <=> D-Mannose1-phosphate  (cytosol)
   Genes: AMED_0906 and AMED_8015
   KEGG R01818

Genes: AMED_0115, AMED_4501, AMED_0547, AMED_4547, AMED_9110, AMED_0870, AMED_7231, AMED_4544, AMED_4545, AMED_0906, AMED_8015